Cardiolipin Biosynthesis CL(i-12:0/i-19:0/i-19:0/i-19:0) (SMP0053571, PW054479)

Organism: Homo sapiens
Category: Disease

Description
Cardiolipin (CL) is an important component of the inner mitochondrial membrane where it constitutes about 20% of the total lipid composition. It is essential for the optimal function of numerous enzymes that are involved in mitochondrial energy metabolism. (Wikipedia) Cardiolipin biosynthesis occurs mainly in the mitochondria, but there also exists an alternative synthesis route for CDP-diacylglycerol that takes place in the endoplasmic reticulum. This second route may supplement this pathway. All membrane-localized enzymes are coloured dark green in the image. First, dihydroxyacetone phosphate (or glycerone phosphate) from glycolysis is used by the cytosolic enzyme glycerol-3-phosphate dehydrogenase [NAD(+)] to synthesize sn-glycerol 3-phosphate. Second, the mitochondrial outer membrane enzyme glycerol-3-phosphate acyltransferase esterifies an acyl-group to the sn-1 position of sn-glycerol 3-phosphate to form 1-acyl-sn-glycerol 3-phosphate (lysophosphatidic acid or LPA). Third, the enzyme 1-acyl-sn-glycerol-3-phosphate acyltransferase converts LPA into phosphatidic acid (PA or 1,2-diacyl-sn-glycerol 3-phosphate) by esterifying an acyl-group to the sn-2 position of the glycerol backbone. PA is then transferred to the inner mitochondrial membrane to continue cardiolipin synthesis. Fourth, magnesium-dependent phosphatidate cytidylyltransferase catalyzes the conversion of PA into CDP-diacylglycerol. Fifth, CDP-diacylglycerol--glycerol-3-phosphate 3-phosphatidyltransferase synthesizes phosphatidylglycerophosphate (PGP). Sixth, phosphatidylglycerophosphatase and protein-tyrosine phosphatase dephosphorylates PGP to form phosphatidylglycerol (PG). Last, cardiolipin synthase catalyzes the synthesis of cardiolipin by transferring a phosphatidyl group from a second CDP-diacylglycerol to PG. It requires a divalent metal cation cofactor. Newly synthesized cardiolipins undergo remodeling, a process carried out by the enzyme tafazzin. A mutated tafazzin gene disrupts this post-synthetic remodeling and causes Barth syndrome (BTHS), an X-linked human disease (PMID: 16973164). BTHS patients seem to lack acyl specificity and consequently, many potential cardiolipin species can exist (PMID: 16226238).

Reactions and transport
1. NADH + Dihydroxyacetone phosphate + Hydrogen Ion => NAD + Glycerol 3-phosphate; catalysed by Glycerol-3-phosphate dehydrogenase [NAD(+)], cytoplasmic (GPD1)
2. Isododecanoyl-CoA + Glycerol 3-phosphate => Coenzyme A + LPA(i-12:0/0:0); catalysed by Glycerol-3-phosphate acyltransferase 1, mitochondrial (GPAM)
3. LPA(i-12:0/0:0) + Isononadecanoyl-CoA => Coenzyme A + PA(i-12:0/i-19:0); catalysed by 1-acyl-sn-glycerol-3-phosphate acyltransferase epsilon (AGPAT5)
4. Cytidine triphosphate + PA(i-12:0/i-19:0) => CDP-DG(i-12:0/i-19:0) + Pyrophosphate; catalysed by Phosphatidate cytidylyltransferase 2 (CDS2); EC 2.7.7.41
5. CDP-DG(i-12:0/i-19:0) + Glycerol 3-phosphate => Cytidine monophosphate + PGP(i-12:0/i-19:0); catalysed by CDP-diacylglycerol--glycerol-3-phosphate 3-phosphatidyltransferase, mitochondrial (PGS1); EC 2.7.8.5
6. Water + PGP(i-12:0/i-19:0) => PG(i-12:0/i-19:0) + Phosphate; catalysed by Phosphatidylglycerophosphatase and protein-tyrosine phosphatase 1 (PTPMT1)
7. CDP-DG(i-19:0/i-19:0) + PG(i-12:0/i-19:0) => Cytidine monophosphate + CL(i-12:0/i-19:0/i-19:0/i-19:0); catalysed by Cardiolipin synthase (CRLS1)

Linked pathways
Glycolysis via Dihydroxyacetone phosphate

Proteins
Phosphatidate cytidylyltransferase 2 (CDS2, O95674); Cardiolipin synthase (CRLS1, Q9UJA2); CDP-diacylglycerol--glycerol-3-phosphate 3-phosphatidyltransferase, mitochondrial (PGS1, Q32NB8); Glycerol-3-phosphate acyltransferase 1, mitochondrial (GPAM, Q9HCL2); Glycerol-3-phosphate dehydrogenase [NAD(+)], cytoplasmic (GPD1, P21695); Phosphatidylglycerophosphatase and protein-tyrosine phosphatase 1 (PTPMT1, Q8WUK0); 1-acyl-sn-glycerol-3-phosphate acyltransferase epsilon (AGPAT5, Q9NUQ2)

Metabolites
CDP-DG(i-12:0/i-19:0); CDP-DG(i-19:0/i-19:0); CL(i-12:0/i-19:0/i-19:0/i-19:0); Coenzyme A; Cytidine monophosphate; Cytidine triphosphate; Dihydroxyacetone phosphate; Glycerol 3-phosphate; Hydrogen Ion; Isododecanoyl-CoA; Isononadecanoyl-CoA; LPA(i-12:0/0:0); NAD; NADH; PA(i-12:0/i-19:0); PG(i-12:0/i-19:0); PGP(i-12:0/i-19:0); Phosphate; Pyrophosphate; Water

References
PMID 16678169, PMID 21173190, PMID 22409430, PMID 18238778, PMID 16460752, PMID 24549054, PMID 7772607, PMID 14702039, PMID 17974005